One subsystem of reconC (resendislab/Modeling_Heterogeneity_Cancer_Metabolism_MICOM), a genome-scale metabolic model of Homo sapiens: 5 reactions and 1 gene.

- NADP(3-) + 5,6-dihydrouracil <=> H+ + NADPH(4-) + uracil in the cytoplasm. dihydrouracil dehydrogenase (NADP) (EC 1.3.1.2), encoded by DPYD. PMID 1512248, 8221682. _01-26-05 IT based on Lu et al., JBC,1992,24,17102-17109
- NADP(3-) + 5,6-dihydrothymine <=> H+ + NADPH(4-) + thymine in the cytoplasm. dihydrothymin dehydrogenase (NADP) (EC 1.3.1.2), encoded by DPYD. PMID 1512248, 8221682. _01-26-05 IT based on Lu et al., JBC,1992,24,17102-17109
- H+ + NADH(2-) + thymine => NAD(1-) + 5,6-dihydrothymine in the cytoplasm. 5,6-Dihydrothymine:NAD+ oxidoreductase Pyrimidine metabolism EC:1.3.1.1, no gene assigned. PMID 1260500, 8615641.
- NAD(1-) + 5,6-dihydrouracil => H+ + NADH(2-) + uracil in the cytoplasm. 5,6-Dihydrouracil:NAD+ oxidoreductase Pyrimidine metabolism EC:1.3.1.1, no gene assigned. PMID 1260500.
- H+ + NADH(2-) + thymine => NAD(1-) + 5,6-dihydrothymine in the mitochondrion. 5,6-Dihydrothymine:NAD+ oxidoreductase Pyrimidine metabolism EC:1.3.1.1, no gene assigned. PMID 1260500, 8615641.

Subsystem: Pyrimidine catabolism